Lactobacillus brevis BSO 464 (Tjmoutinho/Lactobacillus): Valine, leucine and isoleucine degradation
Organism: Levilactobacillus brevis BSO 464
3 reactions and 2 genes.
The model file names no subsystems; reactions are grouped by the subsystem or pathway that their identifiers have in BiGG, VMH, KEGG or MetaCyc, so a group may be only a fragment of its pathway.

1. (2S,3S)-3-hydroxy-2-methylbutanoyl-CoA:NAD+ oxidoreductase (rxn02933_c), EC 1.1.1.178, 1.1.1.35
   NAD + 2-methyl-3-hydroxy-butyryl-CoA <=> NADH + H+ + 2-Methylacetoacetyl-CoA  (cytosol)
   Genes: 1334191_._3_._peg_._142 or 1334191_._3_._peg_._142

2. acetyl-CoA:propanoyl-CoA 2-C-acetyltransferase (rxn00676_c), EC 2.3.1.16, 2.3.1.9
   Acetyl-CoA + Propionyl-CoA <=> CoA + 2-Methylacetoacetyl-CoA  (cytosol)
   Genes: 1334191_._3_._peg_._2286

3. L-leucine:NAD+ oxidoreductase(deaminating) (rxn00804_c), EC 1.4.1.9
   H2O + NAD + L-Leucine => NADH + NH3 + H+ + 4MOP  (cytosol)